One subsystem of KBase model GCF_000015565.1, a genome-scale metabolic model of Verminephrobacter eiseniae EF01-2: 9 reactions and 6 genes.
The model file names no subsystems; reactions are grouped by the subsystem or pathway that their identifiers have in BiGG, VMH, KEGG or MetaCyc, so a group may be only a fragment of its pathway.

reaction | equation | compartment | EC | gene rule | PMID
L-2-Aminoadipate:2-oxoglutarate aminotransferase | 2-Oxoglutarate + L-2-Aminoadipate <=> L-Glutamate + 2-Oxoadipate | cytosol | 2.6.1.39 | VEIS_RS01810 | -
rxn03012 | L-2-Amino-6-oxopimelate => H2O + H+ + tetrahydrodipicolinate | cytosol | 3.5.99.- | - | -
Succinyl-CoA:2,3,4,5-tetrahydropyridine-2,6-dicarboxylate N-succinyltransferase | CoA + N-Succinyl-L-2-amino-6-oxopimelate => H2O + Succinyl-CoA + tetrahydrodipicolinate | cytosol | 2.3.1.117 | dapD [VEIS_RS01370] | -
N-Succinyl-LL-2,6-diaminoheptanedioate amidohydrolase | H2O + N-Succinyl-L-2,6-diaminopimelate <=> Succinate + LL-2,6-Diaminopimelate | cytosol | 3.5.1.18 | dapE [VEIS_RS01380] | -
LL-2,6-Diaminoheptanedioate 2-epimerase | LL-2,6-Diaminopimelate <=> meso-2,6-Diaminopimelate | cytosol | 5.1.1.7 | VEIS_RS22035 | -
UDP-N-acetylmuramoyl-L-alanyl-D-glutamate:(L)-meso-2,6-diaminoheptanedioate gamma-ligase (ADP-forming) | ATP + meso-2,6-Diaminopimelate + UDP-N-acetylmuramoyl-L-alanyl-D-glutamate => ADP + Phosphate + H+ + UDP-N-acetylmuramoyl-L-alanyl-D-gamma-glutamyl-meso-2-6-diaminopimelate | cytosol | 6.3.2.13 | VEIS_RS22095 | -
UDP-N-acetylmuramoyl-L-alanyl-D-glutamyl-meso-2,6-diaminoheptanedioate:D-alanyl-D-alanine ligase(ADP-forming) | ATP + Ala-Ala + UDP-N-acetylmuramoyl-L-alanyl-D-gamma-glutamyl-meso-2-6-diaminopimelate => ADP + Phosphate + H+ + UDP-N-acetylmuramoyl-L-alanyl-D-glutamyl-6-carboxy-L-lysyl-D-alanyl- D-alanine | cytosol | 6.3.2.10, 6.3.2.15 | - | -
meso-2,6-diaminoheptanedioate carboxy-lyase (L-lysine-forming) | H+ + meso-2,6-Diaminopimelate => CO2 + L-Lysine | cytosol | 4.1.1.20 | lysA [VEIS_RS23085] | -
2,3,4,5-Tetrahydrodipicolinate:NADP+ oxidoreductase | NADPH + H+ + Dihydrodipicolinate => NADP + tetrahydrodipicolinate | cytosol | 1.3.1.26 | - | -

Genes: VEIS_RS22035, VEIS_RS01810, VEIS_RS22095, lysA, dapD, dapE

Subsystem: Lysine biosynthesis